Cardiolipin Biosynthesis CL(22:6(4Z,7Z,10Z,13Z,16Z,19Z)/20:3(11Z,14Z,17Z)/22:6(4Z,7Z,10Z,13Z,16Z,19Z)/18:4(6Z,9Z,12Z,15Z)) (SMP0335269)

Organism: Mus musculus
Category: Metabolite Pathway / Metabolic

Summary
Cardiolipin (CL) is an important component of the inner mitochondrial membrane where it constitutes about 20% of the total lipid composition. It is essential for the optimal function of numerous enzymes that are involved in mitochondrial energy metabolism (Wikipedia). Cardiolipin biosynthesis occurs mainly in the mitochondria, but there also exists an alternative synthesis route for CDP-diacylglycerol that takes place in the endoplasmic reticulum. This second route may supplement this pathway. All membrane-localized enzymes are coloured dark green in the image. First, dihydroxyacetone phosphate (or glycerone phosphate) from glycolysis is used by the cytosolic enzyme glycerol-3-phosphate dehydrogenase [NAD(+)] to synthesize sn-glycerol 3-phosphate. Second, the mitochondrial outer membrane enzyme glycerol-3-phosphate acyltransferase esterifies an acyl-group to the sn-1 position of sn-glycerol 3-phosphate to form 1-acyl-sn-glycerol 3-phosphate (lysophosphatidic acid or LPA). Third, the enzyme 1-acyl-sn-glycerol-3-phosphate acyltransferase converts LPA into phosphatidic acid (PA or 1,2-diacyl-sn-glycerol 3-phosphate) by esterifying an acyl-group to the sn-2 position of the glycerol backbone. PA is then transferred to the inner mitochondrial membrane to continue cardiolipin synthesis. Fourth, magnesium-dependent phosphatidate cytidylyltransferase catalyzes the conversion of PA into CDP-diacylglycerol. Fifth, CDP-diacylglycerol--glycerol-3-phosphate 3-phosphatidyltransferase synthesizes phosphatidylglycerophosphate (PGP). Sixth, phosphatidylglycerophosphatase and protein-tyrosine phosphatase dephosphorylates PGP to form phosphatidylglycerol (PG). Last, cardiolipin synthase catalyzes the synthesis of cardiolipin by transferring a phosphatidyl group from a second CDP-diacylglycerol to PG. It requires a divalent metal cation cofactor.

Proteins
Glycerol-3-phosphate dehydrogenase [NAD(+)], cytoplasmic (Gpd1, P13707); Glycerol-3-phosphate dehydrogenase [NAD(+)], cytoplasmic (Gpd1, Q5DTS5); 1-Acyl-sn-glycerol-3-phosphate acyltransferase epsilon (Agpat5, Q9D1E8); 1-acyl-sn-glycerol-3-phosphate acyltransferase epsilon (Agpat5, Q8CGN6); Phosphatidate cytidylyltransferase 2 (Cds2, Q99L43); Phosphatidate cytidylyltransferase 2 (Cds2, Q6NSU1); CDP-diacylglycerol--glycerol-3-phosphate 3-phosphatidyltransferase, mitochondrial (Pgs1, Q8BHF7); CDP-diacylglycerol--glycerol-3-phosphate 3-phosphatidyltransferase, mitochondrial (Pgs1, Q8R4R7); Phosphatidylglycerophosphatase and protein-tyrosine phosphatase 1 (Ptpmt1, Q66GT5); Phosphatidylglycerophosphatase and protein-tyrosine phosphatase 1 (Ptpmt1, Q9D622); Glycerol-3-phosphate acyltransferase; Cardiolipin synthase

Genes in the diagram
Gpam, Crls1

Metabolites
Coenzyme A; Cytidine monophosphate; Cytidine triphosphate; Dihydroxyacetone phosphate; Docosahexaenoyl-CoA; Eicosatrienoyl-CoA; Glycerol 3-phosphate; Hydrogen Ion; LysoPA(22:6(4Z,7Z,10Z,13Z,16Z,19Z)/0:0); NAD; NADH; PG(16:0/16:0); Phosphate; Pyrophosphate; Water

Reactions among these elements
1. Dihydroxyacetone phosphate + NADH => Glycerol 3-phosphate + NAD; enzyme: Glycerol-3-phosphate dehydrogenase [NAD(+)], cytoplasmic (Gpd1)
2. Docosahexaenoyl-CoA + Glycerol 3-phosphate => Coenzyme A + LysoPA(22:6(4Z,7Z,10Z,13Z,16Z,19Z)/0:0); enzyme: Glycerol-3-phosphate acyltransferase (Gpam)

References
PMID 3027100, PMID 3755721, PMID 3015943, PMID 1721057, PMID 16682971, PMID 16141072